SRR9220057.asm1 (Gibbons-Lab/2021_microbiome_course_data): Methylglyoxal Metabolism
Organism: an organism or community that the file does not name
8 reactions and 20 genes.
The model file names no subsystems; reactions are grouped by the subsystem or pathway that their identifiers have in BiGG, VMH, KEGG or MetaCyc, so a group may be only a fragment of its pathway.

1. Aminoacetone:oxygen oxidoreductase(deaminating)(flavin-containing) (AACTOOR), EC 1.4.3.21, 1.4.3.4, 1.4.3.6
   Aminoacetone + H2O + O2 → Hydrogen peroxide + Methylglyoxal + Ammonium  (cytosol)
   Genes: k141_771_2
   Rhea 28186, 28187; KEGG R02529; MetaNetX MNXR95149

2. Aldose reductase (methylglyoxal) (ALR2), EC 1.1.1.-
   H+ + Methylglyoxal + NADPH → Acetol cytosol + NADP+  (cytosol)
   Genes: k141_1510_2 or k141_1511_15 or k141_1511_24 or k141_1591_54 or k141_2493_1 or k141_2562_5 or k141_2647_78 or k141_2834_40 or k141_376_89 or k141_413_1 or k141_536_2
   Rhea 27986, 27987; KEGG R02528; MetaNetX MNXR95788

3. Glyoxalase III (GLYOX3), EC 4.2.1.130
   H2O + Methylglyoxal → H+ + D-Lactate  (cytosol)
   Genes: k141_1752_68
   Rhea 27754, 27755; KEGG R09796; MetaNetX MNXR100354

4. D-Lactaldehyde:NAD+ 1-oxidoreductase (LALDO2x), EC 1.1.1.78, 1.1.1.79
   H+ + Methylglyoxal + NADH → D-Lactaldehyde + NAD+  (cytosol)
   Genes: k141_1511_24 or k141_2834_40 or k141_60_51
   Rhea 24528, 24529; KEGG R02527; MetaNetX MNXR101008

5. Lacaldehyde reductase (R-propane-1,2-diol forming) (LCARR), EC 1.1.1.77
   H+ + D-Lactaldehyde + NADH ⇌ (R)-Propane-1,2-diol + NAD+  (cytosol)
   Genes: k141_1511_24 or k141_2834_78
   Rhea 23872, 23873; KEGG R03080; MetaNetX MNXR95713

6. Lactoylglutathione lyase (LGTHL), EC 4.4.1.5
   Reduced glutathione + Methylglyoxal → (R)-S-Lactoylglutathione  (cytosol)
   Genes: k141_1752_68 or k141_2647_44 or k141_917_2
   Rhea 19069, 19070; KEGG R02530; MetaNetX MNXR100355

7. Hydroxyacylglutathione hydrolase (GLYOX), EC 3.1.2.6
   H2O + (R)-S-Lactoylglutathione → Reduced glutathione + H+ + D-Lactate  (cytosol)
   Genes: k141_1752_68 or k141_2667_86
   Rhea 25245, 25246; KEGG R01736; MetaNetX MNXR100353

8. Methylglyoxal synthase (MGSA), EC 4.2.3.3
   Dihydroxyacetone phosphate → Methylglyoxal + Phosphate  (cytosol)
   Genes: k141_2606_163 or k141_451_2 (can also be spontaneous)
   Rhea 17937, 17938; KEGG R01016; MetaNetX MNXR101551

Genes: k141_771_2, k141_1510_2, k141_1511_15, k141_1511_24, k141_1591_54, k141_2493_1, k141_2562_5, k141_2647_78, k141_2834_40, k141_376_89, k141_413_1, k141_536_2, k141_1752_68, k141_2667_86, k141_60_51, k141_2834_78, k141_2647_44, k141_917_2, k141_2606_163, k141_451_2